Vitamin B6 metabolism in Blautia coccoides == Blautia producta (metagenomic species pangenome msp_0180)
Subsystem of Gut microbiome atlas model msp_0180, a genome-scale metabolic model of Blautia coccoides == Blautia producta (metagenomic species pangenome msp_0180). It holds 5 reactions.
The model file names no subsystems; reactions are grouped by the subsystem or pathway that their identifiers have in BiGG, VMH, KEGG or MetaCyc, so a group may be only a fragment of its pathway.

reaction | equation | compartment | EC | gene rule | PMID
ATP:pyridoxal 5'-phosphotransferase | ATP + Pyridoxal => ADP + Pyridoxal phosphate | cytosol | 2.7.1.35 | - | -
ATP:pyridoxal 5'-phosphotransferase | ATP + Pyridoxol => ADP + Pyridoxine phosphate | cytosol | 2.7.1.35 | - | -
ATP:pyridoxal 5'-phosphotransferase | ATP + PM => ADP + Pyridoxamine phosphate | cytosol | 2.7.1.35 | - | -
O-Phospho-4-hydroxy-L-threonine:2-oxoglutarate aminotransferase | 2-Oxoglutarate + 4-(Phosphonooxy)-threonine <=> L-Glutamate + 2-Oxo-3-hydroxy-4-phosphobutanoate | cytosol | 2.6.1.52 | - | -
O-Phospho-4-hydroxy-L-threonine phospho-lyase (adding water) | H2O + 4-(Phosphonooxy)-threonine => Phosphate + H+ + 4-Hydroxy-L-threonine | cytosol | 4.2.3.1 | - | -